P_copri_DSM18205 (cumbof/muODE): pyruvate fermentation to hexanol (engineered)
Organism: an organism or community that the file does not name
55 reactions and 4 genes.

1. Succinyl-CoA:acetyl-CoA C-acyltransferase, EC 2.3.1.16, 2.3.1.9
   CoA + 3-Oxoadipyl-CoA -> Acetyl-CoA + Succinyl-CoA  (cytosol)
   Genes: NZ_GG662010_1_112 or NZ_GG662010_1_115
   KEGG R00829; MetaNetX MNXR94967

2. Acetyl-CoA:acetyl-CoA C-acetyltransferase, EC 2.3.1.16, 2.3.1.9
   2 Acetyl-CoA <-> CoA + Acetoacetyl-CoA  (cytosol)
   Genes: NZ_GG662010_1_112 or NZ_GG662010_1_115
   KEGG R00238; MetaNetX MNXR95194

3. (S)-3-Hydroxybutanoyl-CoA:NAD+ oxidoreductase, EC 1.1.1.35
   NAD + (S)-3-Hydroxybutyryl-CoA <-> H+ + NADH + Acetoacetyl-CoA  (cytosol)
   Genes: NZ_GG662010_1_110
   KEGG R01975; MetaNetX MNXR100541

4. acetyl-CoA:propanoyl-CoA 2-C-acetyltransferase, EC 2.3.1.16, 2.3.1.9
   Acetyl-CoA + Propionyl-CoA <-> CoA + 2-Methylacetoacetyl-CoA  (cytosol)
   Genes: NZ_GG662010_1_112 or NZ_GG662010_1_115
   KEGG R00927; MetaNetX MNXR95195

5. butanoyl-CoA:acetyl-CoA C-butanoyltransferase, EC 2.3.1.16, 2.3.1.9
   Acetyl-CoA + Butyryl-CoA <-> CoA + 3-Oxohexanoyl-CoA  (cytosol)
   Genes: NZ_GG662010_1_112 or NZ_GG662010_1_115
   KEGG R01177; MetaNetX MNXR95196

6. (S)-Hydroxyhexanoyl-CoA:NAD+ oxidoreductase, EC 1.1.1.35
   NAD + (S)-Hydroxyhexanoyl-CoA <-> H+ + NADH + 3-Oxohexanoyl-CoA  (cytosol)
   Genes: NZ_GG662010_1_110
   KEGG R04748; MetaNetX MNXR100543

7. Octanoyl-CoA:acetyl-CoA C-acyltransferase, EC 2.3.1.16, 2.3.1.9
   Acetyl-CoA + Octanoyl-CoA <-> CoA + 3-Oxodecanoyl-CoA  (cytosol)
   Genes: NZ_GG662010_1_112 or NZ_GG662010_1_115
   KEGG R03778; MetaNetX MNXR95198

8. (S)-Hydroxydecanoyl-CoA:NAD+ oxidoreductase, EC 1.1.1.35
   NAD + (S)-Hydroxydecanoyl-CoA <-> H+ + NADH + 3-Oxodecanoyl-CoA  (cytosol)
   Genes: NZ_GG662010_1_110
   KEGG R04743; MetaNetX MNXR100545

9. myristoyl-CoA:acetylCoA C-myristoyltransferase, EC 2.3.1.16, 2.3.1.9
   Acetyl-CoA + Myristoyl-CoA <-> CoA + 3-Oxopalmitoyl-CoA  (cytosol)
   Genes: NZ_GG662010_1_112 or NZ_GG662010_1_115
   KEGG R03991; MetaNetX MNXR95203

10. (S)-3-Hydroxyhexadecanoyl-CoA:NAD+ oxidoreductase, EC 1.1.1.35
   NAD + (S)-3-Hydroxyhexadecanoyl-CoA <-> H+ + NADH + 3-Oxopalmitoyl-CoA  (cytosol)
   Genes: NZ_GG662010_1_110
   KEGG R04737; MetaNetX MNXR100548

11. Decanoyl-CoA:acetyl-CoA C-acyltransferase, EC 2.3.1.16, 2.3.1.9
   Acetyl-CoA + Decanoyl-CoA <-> CoA + 3-Oxododecanoyl-CoA  (cytosol)
   Genes: NZ_GG662010_1_112 or NZ_GG662010_1_115
   KEGG R04742; MetaNetX MNXR95200

12. (S)-3-Hydroxydodecanoyl-CoA:NAD+ oxidoreductase, EC 1.1.1.35
   NAD + (S)-3-Hydroxydodecanoyl-CoA <-> H+ + NADH + 3-Oxododecanoyl-CoA  (cytosol)
   Genes: NZ_GG662010_1_110
   KEGG R04741; MetaNetX MNXR100546

13. Hexanoyl-CoA:acetyl-CoA C-acyltransferase, EC 2.3.1.16, 2.3.1.9
   Acetyl-CoA + Hexanoyl-CoA <-> CoA + 3-Oxooctanoyl-CoA  (cytosol)
   Genes: NZ_GG662010_1_112 or NZ_GG662010_1_115
   KEGG R04747; MetaNetX MNXR109092

14. (S)-Hydroxyoctanoyl-CoA:NAD+ oxidoreductase, EC 1.1.1.35
   NAD + (S)-Hydroxyoctanoyl-CoA <-> H+ + NADH + 3-Oxooctanoyl-CoA  (cytosol)
   Genes: NZ_GG662010_1_110
   KEGG R04745; MetaNetX MNXR100544

15. rxn03796, EC 2.3.1.16, 2.3.1.9
   CoA + Benzoyl acetyl-CoA <-> H+ + Acetyl-CoA + Benzoyl-CoA  (cytosol)
   Genes: NZ_GG662010_1_112 or NZ_GG662010_1_115
   KEGG R05506; MetaNetX MNXR109642

16. Acyl-CoA:acetyl-CoA C-acyltransferase, EC 2.3.1.16, 2.3.1.9
   Acetyl-CoA + Acyl-CoA <-> CoA + 3-Oxoacyl-CoA  (cytosol)
   Genes: NZ_GG662010_1_112 or NZ_GG662010_1_115
   KEGG R00391; MetaNetX MNXR100928

17. (3S)-3-Hydroxyacyl-CoA:NAD+ oxidoreductase, EC 1.1.1.35
   NAD + (S)-3-Hydroxyacyl-CoA <-> H+ + NADH + 3-Oxoacyl-CoA  (cytosol)
   Genes: NZ_GG662010_1_110
   KEGG R01778; MetaNetX MNXR100551

18. pyruvate ferredoxin oxidoreductase, EC 1.2.7.1
   H+ + CO2 + Acetyl-CoA + 2 Reducedferredoxin <-> Pyruvate + CoA + 2 Oxidizedferredoxin  (cytosol)

19. PDH2, EC 1.2.7.1
   2 H+ + Pyruvate + FMN + CoA -> CO2 + Acetyl-CoA + FMNH2  (cytosol)

20. Lauroyl-CoA:acetyl-CoA C-acyltransferase, EC 2.3.1.16, 2.3.1.9
   Acetyl-CoA + Lauroyl-CoA <-> CoA + 3-Oxotetradecanoyl-CoA  (cytosol)
   Genes: NZ_GG662010_1_112 or NZ_GG662010_1_115
   KEGG R03858; MetaNetX MNXR95201

21. (S)-3-Hydroxytetradecanoyl-CoA:NAD+ oxidoreductase, EC 1.1.1.35
   H+ + NADH + 3-Oxotetradecanoyl-CoA -> NAD + (S)-3-Hydroxytetradecanoyl-CoA  (cytosol)
   Genes: NZ_GG662010_1_110
   KEGG R04739; MetaNetX MNXR100547

22. (S)-3-Hydroxytetradecanoyl-CoA hydro-lyase, EC 4.2.1.74
   (S)-3-Hydroxytetradecanoyl-CoA <-> H2O + (2E)-Tetradecenoyl-CoA  (cytosol)
   Genes: NZ_GG662010_1_111
   KEGG R04740; MetaNetX MNXR97891

23. rxn07681, EC 2.3.1.16, 2.3.1.9
   Acetyl-CoA + OPC6-CoA <-> CoA + 3-Oxo-OPC8-CoA  (cytosol)
   Genes: NZ_GG662010_1_112 or NZ_GG662010_1_115
   KEGG R07891; MetaNetX MNXR111474

24. rxn07680, EC 1.1.1.35
   NAD + 3-Hydroxy-OPC8-CoA <-> H+ + NADH + 3-Oxo-OPC8-CoA  (cytosol)
   Genes: NZ_GG662010_1_110
   KEGG R07890; MetaNetX MNXR111473

25. rxn07685, EC 2.3.1.16, 2.3.1.9
   Acetyl-CoA + OPC4-CoA <-> CoA + 3-Oxo-OPC6-CoA  (cytosol)
   Genes: NZ_GG662010_1_112 or NZ_GG662010_1_115
   KEGG R07895; MetaNetX MNXR111478

26. rxn07684, EC 1.1.1.35
   NAD + 3-Hydroxy-OPC6-CoA <-> H+ + NADH + 3-Oxo-OPC6-CoA  (cytosol)
   Genes: NZ_GG662010_1_110
   KEGG R07894; MetaNetX MNXR111477

27. rxn07689, EC 2.3.1.16, 2.3.1.9
   Acetyl-CoA + (+)-7-Isojasmonic acid CoA <-> CoA + 3-Oxo-OPC4-CoA  (cytosol)
   Genes: NZ_GG662010_1_112 or NZ_GG662010_1_115
   KEGG R07899; MetaNetX MNXR111482

28. rxn07688, EC 1.1.1.35
   NAD + 3-Hydroxy-OPC4-CoA <-> H+ + NADH + 3-Oxo-OPC4-CoA  (cytosol)
   Genes: NZ_GG662010_1_110
   KEGG R07898; MetaNetX MNXR111481

29. rxn07727, EC 2.3.1.16, 2.3.1.9
   Acetyl-CoA + (4Z,7Z,10Z,13Z,16Z,19Z)-Docosahexaenoyl-CoA <-> CoA + (6Z,9Z,12Z,15Z,18Z,21Z)-3-Oxotetracosahexa-6,9,12,15,18,21-enoyl-CoA  (cytosol)
   Genes: NZ_GG662010_1_112 or NZ_GG662010_1_115
   KEGG R07937; MetaNetX MNXR111520

30. rxn07743, EC 2.3.1.16, 2.3.1.9
   Acetyl-CoA + (4Z,7Z,10Z,13Z,16Z)-Docosapentaenoyl-CoA <-> CoA + (6Z,9Z,12Z,15Z,18Z)-3-Oxotetracosapenta-6,9,12,15,18-enoyl-CoA  (cytosol)
   Genes: NZ_GG662010_1_112 or NZ_GG662010_1_115
   KEGG R07953; MetaNetX MNXR111536

31. 7-methyl-3-oxo-6-octenoyl-CoA:acetyl-CoA C-acyltransferase, EC 2.3.1.16, 2.3.1.9
   CoA + 7-Methyl-3-oxo-6-octenoyl-CoA <-> Acetyl-CoA + 5-Methylhex-4-enoyl-CoA  (cytosol)
   Genes: NZ_GG662010_1_112 or NZ_GG662010_1_115
   KEGG R08091; MetaNetX MNXR111670

32. 3-methylcrotonyl-CoA:acetyl-CoA C-acyltransferase, EC 2.3.1.16, 2.3.1.9
   CoA + 5-Methyl-3-oxo-4-hexenoyl-CoA <-> H+ + Acetyl-CoA + Dimethylacryloyl-CoA  (cytosol)
   Genes: NZ_GG662010_1_112 or NZ_GG662010_1_115
   KEGG R08095; MetaNetX MNXR111674

33. 2-oxobutanoate:ferredoxin 2-oxidoreductase (CoA-propionylating), EC 1.2.7.1
   CoA + 2-Oxobutyrate + 2 Oxidizedferredoxin -> H+ + CO2 + Propionyl-CoA + 2 Reducedferredoxin  (cytosol)

34. (S)-3-Hydroxybutanoyl-CoA hydro-lyase, EC 4.2.1.150
   (S)-3-Hydroxybutyryl-CoA <-> H2O + Crotonyl-CoA  (cytosol)
   Genes: NZ_GG662010_1_111
   KEGG R03026; MetaNetX MNXR97883

35. (3R)-3-Hydroxybutanoyl-CoA hydro-lyase, EC 4.2.1.150
   (R)-3-Hydroxybutanoyl-CoA <-> H2O + Crotonyl-CoA  (cytosol)
   Genes: NZ_GG662010_1_111
   KEGG R03027; MetaNetX MNXR107898

36. rxn03874, EC 4.2.1.150
   H2O + H+ + Crotonyl-CoA <-> 3-Hydroxybutanoyl-CoA  (cytosol)
   Genes: NZ_GG662010_1_111
   KEGG R05595; MetaNetX MNXR109706

37. (S)-3-Hydroxydodecanoyl-CoA hydro-lyase, EC 4.2.1.74
   (S)-3-Hydroxydodecanoyl-CoA <-> H2O + (2E)-Dodecenoyl-CoA  (cytosol)
   Genes: NZ_GG662010_1_111
   KEGG R04170; MetaNetX MNXR97890

38. (S)-3-Hydroxyhexadecanoyl-CoA hydro-lyase, EC 4.2.1.74
   (S)-3-Hydroxyhexadecanoyl-CoA <-> H2O + (2E)-Hexadecenoyl-CoA  (cytosol)
   Genes: NZ_GG662010_1_111
   KEGG R04738; MetaNetX MNXR97892

39. (S)-Hydroxydecanoyl-CoA hydro-lyase, EC 4.2.1.74
   (S)-Hydroxydecanoyl-CoA <-> H2O + (2E)-Decenoyl-CoA  (cytosol)
   Genes: NZ_GG662010_1_111
   KEGG R04744; MetaNetX MNXR97889

40. (S)-Hydroxyoctanoyl-CoA hydro-lyase, EC 4.2.1.74
   (S)-Hydroxyoctanoyl-CoA <-> H2O + (2E)-Octenoyl-CoA  (cytosol)
   Genes: NZ_GG662010_1_111
   KEGG R04746; MetaNetX MNXR97888

41. (S)-Hydroxyhexanoyl-CoA hydro-lyase, EC 4.2.1.74
   (S)-Hydroxyhexanoyl-CoA <-> H2O + (2E)-Hexenoyl-CoA  (cytosol)
   Genes: NZ_GG662010_1_111
   KEGG R04749; MetaNetX MNXR97886

42. 3alpha,7alpha,24-trihydroxy-5beta-cholestanoyl-CoA:NAD+ oxidoreductase, EC 1.1.1.35
   NAD + 3alpha,7alpha,24-Trihydroxy-5beta-cholestanoyl-CoA <-> H+ + NADH + 3alpha,7alpha-Dihydroxy-5beta-24-oxocholestanoyl-CoA  (cytosol)
   Genes: NZ_GG662010_1_110
   KEGG R04810; MetaNetX MNXR109134

43. acetyl-CoA C-acyltransferase, putative / 3-ketoacyl-CoA thiolase, putative, EC 2.3.1.16, 2.3.1.9
   CoA + 3alpha,7alpha-Dihydroxy-5beta-24-oxocholestanoyl-CoA -> Propionyl-CoA + Chenodeoxyglycocholoyl-CoA  (cytosol)
   Genes: NZ_GG662010_1_112 or NZ_GG662010_1_115

44. 3alpha,7alpha,12alpha,24-tetrahydroxy-5beta-cholestanoyl-CoA:NAD+ oxidoreductase, EC 1.1.1.35
   NAD + 3alpha,7alpha,12alpha,24-Tetrahydroxy-5beta-cholestanoyl-CoA <-> H+ + NADH + 3alpha,7alpha,12alpha-Trihydroxy-5beta-24-oxocholestanoyl-CoA  (cytosol)
   Genes: NZ_GG662010_1_110
   KEGG R04812; MetaNetX MNXR109136

45. 3alpha,7alpha,12alpha,24-tetrahydroxy-5beta-cholestanoyl-CoA:NAD+ oxidoreductase, EC 1.1.1.35
   NAD + (24R,25R)-3alpha,7alpha,12alpha,24-Tetrahydroxy-5beta-cholestan-26- oyl-CoA <-> H+ + NADH + 3alpha,7alpha,12alpha-Trihydroxy-5beta-24-oxocholestanoyl-CoA  (cytosol)
   Genes: NZ_GG662010_1_110

46. (3S)-3-Hydroxyacyl-CoA:NAD+ oxidoreductase, EC 1.1.1.35
   NAD + (Hydroxymethylphenyl)succinyl-CoA <-> H+ + NADH + Benzoylsuccinyl-CoA  (cytosol)
   Genes: NZ_GG662010_1_110
   KEGG R05575; MetaNetX MNXR109693

47. (S)-3-hydroxyacyl-CoA:NAD+ oxidoreductase, EC 1.1.1.35
   H+ + NADH + 3-Oxoadipyl-CoA -> NAD + (3S)-3-Hydroxyadipyl-CoA  (cytosol)
   Genes: NZ_GG662010_1_110
   KEGG R06941; MetaNetX MNXR100555

48. (3S)-3-Hydroxyacyl-CoA hydro-lyase, EC 4.2.1.74
   (S)-3-Hydroxyacyl-CoA <-> H2O + trans-2-Enoyl-CoA  (cytosol)
   Genes: NZ_GG662010_1_111
   KEGG R02685; MetaNetX MNXR107667

49. rxn07679, EC 4.2.1.74
   3-Hydroxy-OPC8-CoA <-> H2O + trans-2-Enoyl-OPC8-CoA  (cytosol)
   Genes: NZ_GG662010_1_111
   KEGG R07889; MetaNetX MNXR111472

50. rxn07683, EC 4.2.1.74
   3-Hydroxy-OPC6-CoA <-> H2O + trans-2-Enoyl-OPC6-CoA  (cytosol)
   Genes: NZ_GG662010_1_111
   KEGG R07893; MetaNetX MNXR111476

51. rxn07687, EC 4.2.1.74
   3-Hydroxy-OPC4-CoA <-> H2O + trans-2-Enoyl-OPC4-CoA  (cytosol)
   Genes: NZ_GG662010_1_111
   KEGG R07897; MetaNetX MNXR111480

52. 3-hydroxy-5-methylhex-4-enoyl-CoA:NAD+ oxidoreductase, EC 1.1.1.35
   NAD + 3-Hydroxy-5-methylhex-4-enoyl-CoA <-> H+ + NADH + 5-Methyl-3-oxo-4-hexenoyl-CoA  (cytosol)
   Genes: NZ_GG662010_1_110
   KEGG R08094; MetaNetX MNXR111673

53. 3-hydroxyacyl-CoA dehydrogenase (3-oxooctadecanoyl-CoA), EC 1.1.1.35
   NAD + (S)-3-Hydroxyoctadecanoyl-CoA -> H+ + NADH + 3-Oxostearoyl-CoA  (cytosol)
   Genes: NZ_GG662010_1_110

54. 3-ketoacyl-CoA thiolase, EC 2.3.1.16, 2.3.1.9
   CoA + 3-Oxostearoyl-CoA -> H+ + Acetyl-CoA + Palmitoyl-CoA  (cytosol)
   Genes: NZ_GG662010_1_112 or NZ_GG662010_1_115

55. 3-Hydroxy-2-methylpropanoate:NAD+ oxidoreductase, EC 1.1.1.35
   NAD + (2R)-3-hydroxy-2-methylpropanoate <-> H+ + NADH + (2S)-2-methyl-3-oxopropanoate  (cytosol)
   Genes: NZ_GG662010_1_110